One subsystem of AGORA2 Escherichia coli 2872800, a genome-scale metabolic model of Escherichia coli 2872800, version 2.01: 24 reactions and 30 genes.

- cellobiose + H2O -> 2 D-glucose in the cytosol. 1,4-beta-D-Glucan glucohydrolase (EC 3.2.1.21), encoded by WP_001390409.1.
- H2O + alpha-Methyl-D-glucoside <-> D-glucose + methanol in the cytosol. beta-glucosidase (methyl-alpha-D-glucoside) (EC 3.2.1.21), encoded by WP_001390409.1.
- H2O + beta-Methylglucoside <-> D-glucose + methanol in the cytosol. beta-glucosidase (EC 3.2.1.21), encoded by WP_001390409.1.
- 2 Sucrose <-> 1F-beta-D-Fructosylsucrose + D-glucose in the cytosol. Sucrose:sucrose 1F-beta-D-fructosyltransferase, encoded by WP_001297200.1 or EC2872800_RS17685.
- ATP + cellobiose -> 6-Phospho-beta-D-glucosyl-(1,4)-D-glucose + ADP + H+ in the cytosol. beta-glucoside kinase, cellobiose kinase, encoded by WP_001116555.1 or EC2872800_RS16875.
- ADP alpha-D-glucoside(2-) -> ADP + Glycogen + H+ in the cytosol. glycogen synthase (ADPGlc) (EC 2.4.1.21), encoded by EC2872800_RS04770.
- Glycogen + phosphate -> D-Glucose 1-phosphate in the cytosol. glycogen phosphorylase, encoded by (EC2872800_RS04840 or WP_001617480.1) or (EC2872800_RS04775 or WP_001704694.1).
- 3-Phospho-D-glyceroyl phosphate + D-Glucose 1-phosphate <-> 3-Phospho-D-glycerate + Alpha-D-Glucose 1,6-bisphosphate in the cytosol. 3 phospho D glyceroyl phosphate alpha D glucose 1 phosphate 6 phosphotransferase, encoded by EC2872800_RS02510.
- maltopentaose + phosphate <-> D-Glucose 1-phosphate + Maltotetraose in the cytosol. Maltodextrin phosphorylase (maltopentaose) (EC 2.4.1.1), encoded by WP_001617480.1 or EC2872800_RS04840.
- Maltohexaose + phosphate <-> D-Glucose 1-phosphate + maltopentaose in the cytosol. Maltodextrin phosphorylase (maltohexaose) (EC 2.4.1.1), encoded by EC2872800_RS04840 or WP_001617480.1.
- maltoheptaose + phosphate <-> D-Glucose 1-phosphate + Maltohexaose in the cytosol. Maltodextrin phosphorylase (maltoheptaose) (EC 2.4.1.1), encoded by EC2872800_RS04840 or WP_001617480.1.
- Maltose + Maltohexaose -> D-glucose + maltoheptaose in the cytosol. Amylomaltase (maltohexaose) (EC 2.4.1.25), encoded by EC2872800_RS04845.
- Maltose + maltopentaose -> D-glucose + Maltohexaose in the cytosol. Amylomaltase (maltopentaose) (EC 2.4.1.25), encoded by EC2872800_RS04845.
- Maltose + Maltotetraose -> D-glucose + maltopentaose in the cytosol. Amylomaltase (maltotetraose) (EC 2.4.1.25), encoded by EC2872800_RS04845.
- H2O + Maltose 6-phosphate -> D-Glucose 6-phosphate + D-glucose in the cytosol. maltose-6-phosphate hydrolase (EC 3.2.1.122), no gene assigned.
- D-Glucose 6-phosphate + UDPglucose -> H+ + alpha,alpha-Trehalose 6-phosphate + UDP in the cytosol. alpha,alpha-trehalose-phosphate synthase (UDP-forming) (EC 2.4.1.15), encoded by EC2872800_RS13670.
- H2O + alpha,alpha-Trehalose 6-phosphate -> D-Glucose 6-phosphate + D-glucose in the cytosol. trehalose-6-phosphate hydrolase (EC 3.2.1.93), encoded by EC2872800_RS00825.
- H2O + alpha,alpha-Trehalose 6-phosphate -> phosphate + Trehalose in the cytosol. trehalose-phosphatase (EC 3.1.3.12), encoded by EC2872800_RS13665.
- Trehalose <-> Maltose in the cytosol. maltose trehalose isomerase (EC 5.4.99.16), encoded by EC2872800_RS07765 or WP_000064241.1.
- Maltose + maltotriose -> D-glucose + Maltotetraose in the cytosol. Amylomaltase (maltotriose) (EC 2.4.1.25), encoded by EC2872800_RS04845.
- H2O + Maltose -> 2 D-glucose in the cytosol. Alpha-Glucosidase (EC 3.2.1.20), encoded by (WP_000380843.1 or WP_000695453.1) or EC2872800_RS20675 or (EC2872800_RS18860 or WP_000648991.1).
- Acetyl-CoA + Maltose <-> Acetyl-maltose + CoA in the cytosol. maltose O-acetyltransferase (EC 2.3.1.79), encoded by WP_000102578.1 or EC2872800_RS20390.
- H2O + Trehalose -> 2 D-glucose in the cytosol. Alpha, Alpha-Trehalase (EC 3.2.1.28), encoded by (WP_000934218.1 or EC2872800_RS16305) or EC2872800_RS20015 or (WP_000945889.1 or EC2872800_RS14945).
- H2O + UDPglucose -> D-Glucose 1-phosphate + 2 H+ + UMP in the cytosol. UDPglucose Pyrophosphohydrolase (EC 3.6.1.45, 3.6.1.8, 3.6.1.9), encoded by EC2872800_RS20285.

Subsystem: Starch and sucrose metabolism